L-phenylalanine degradation III in an organism or community that the file does not name
Subsystem of L_lactis_310 (DriesClose/Validation-PaRMMoSaHN), a genome-scale metabolic model of an organism or community that the file does not name. It holds 24 reactions and 9 genes.

reaction | equation | compartment | EC | gene rule | PMID
rxn00483_c0: L-Tryptophan:2-oxoglutarate aminotransferase | 2-Oxoglutarate + L-Tryptophan ⇌ L-Glutamate + Indolepyruvate | cytosol | 2.6.1.1, 2.6.1.57, 2.6.1.27 | MAHDIM_00625 or MAHDIM_01400 or MAHDIM_10410 | -
rxn00493_c0: L-Phenylalanine:2-oxoglutarate aminotransferase | 2-Oxoglutarate + L-Phenylalanine ⇌ L-Glutamate + Phenylpyruvate | cytosol | 2.6.1.1, 2.6.1.57, 2.6.1.27 | MAHDIM_00625 or MAHDIM_01400 or MAHDIM_10410 | -
rxn01947_c0: 5-Hydroxy-L-tryptophan:2-oxoglutarate aminotransferase | 2-Oxoglutarate + 5-Hydroxy-L-tryptophan ⇌ L-Glutamate + 5-Hydroxyindolepyruvate | cytosol | 2.6.1.1, 2.6.1.57, 2.6.1.27 | MAHDIM_00625 or MAHDIM_01400 or MAHDIM_10410 | -
rxn00491_c0: L-phenylalanine:pyruvate aminotransferase | Pyruvate + L-Phenylalanine ⇌ L-Alanine + Phenylpyruvate | cytosol | 2.6.1.58 | - | -
rxn16114_c0: L-tyrosine:pyruvate aminotransferase | Pyruvate + L-Tyrosine ⇌ L-Alanine + p-hydroxyphenylpyruvate | cytosol | 2.6.1.58 | - | -
rxn01003_c0: phenylpyruvate carboxy-lyase (phenylacetaldehyde-forming) | H+ + Phenylpyruvate → CO2 + alpha-Tolualdehyde | cytosol | 4.1.1.43 | MAHDIM_00665 | -
rxn01902_c0: Phenylethylalcohol:NAD+ oxidoreductase | NAD + 2-phenylethanol ⇌ H+ + NADH + alpha-Tolualdehyde | cytosol | 1.1.1.1 | MAHDIM_12250 | -
rxn01450_c0: 3-(indol-3-yl)pyruvate carboxy-lyase [(2-indol-3-yl)acetaldehyde-forming] | H+ + Indolepyruvate → CO2 + Indoleacetaldehyde | cytosol | 4.1.1.43 | MAHDIM_00665 | -
rxn00543_c0: Ethanol:NAD+ oxidoreductase | NAD + Ethanol ⇌ H+ + NADH + Acetaldehyde | cytosol | 1.1.1.1 | MAHDIM_12250 | -
rxn00763_c0: Glycerol:NAD+ oxidoreductase | NAD + Glycerol ⇌ H+ + NADH + D-Glyceraldehyde | cytosol | 1.1.1.1 | MAHDIM_01965 or MAHDIM_02315 or MAHDIM_10890 or MAHDIM_12250 | -
rxn01530_c0: Retinol:NAD+ oxidoreductase | NAD + Retinol ⇌ H+ + NADH + Retinal | cytosol | 1.1.1.1 | MAHDIM_00735 or MAHDIM_12250 | -
rxn01710_c0: Propane-1,3-diol:NAD+ 1-oxidoreductase | H+ + NADH + Propanal ⇌ NAD + Optal | cytosol | 1.1.1.1 | MAHDIM_12250 | -
rxn02996_c0: 4-Hydroxyphenylethanol:NAD+ oxidoreductase | NAD + Tyrosol ⇌ H+ + NADH + 4-Hydroxyphenylacetaldehyde | cytosol | 1.1.1.1 | MAHDIM_12250 | -
rxn03282_c0: rxn03282 | NAD + 5beta-Cholestane-3alpha,7alpha,26-triol ⇌ H+ + NADH + 3alpha,7alpha-Dihydroxy-5beta-cholestan-26-al | cytosol | 1.1.1.1 | MAHDIM_12250 | -
rxn03333_c0: 3,4-Dihydroxyphenylethyleneglycol:NAD+ oxidoreductase | NAD + 3,4-Dihydroxyphenylethyleneglycol ⇌ H+ + NADH + 3,4-Dihydroxymandelaldehyde | cytosol | 1.1.1.1 | MAHDIM_12250 | -
rxn03955_c0: 3-Methylbutanol:NAD(P) oxidoreductase | NAD + Isoamyl alcohol ⇌ H+ + NADH + 3-Methylbutanal | cytosol | 1.1.1.1 | MAHDIM_12250 | -
rxn04726_c0: 1-hydroxymethylnaphthalene:NAD+ oxidoreductase | NAD + 1-Naphthalenemethanol ⇌ H+ + NADH + 1-Naphthaldehyde | cytosol | 1.1.1.1 | MAHDIM_12250 | -
rxn04736_c0: (2-naphthyl)methanol:NAD+ oxidoreductase | NAD + (2-Naphthyl)methanol ⇌ H+ + NADH + 2-Naphthaldehyde | cytosol | 1.1.1.1 | MAHDIM_12250 | -
rxn04908_c0: Trichloroethanol:NAD+ oxidoreductase | H+ + NADH + Chloral hydrate → H2O + NAD + Trichloroethanol | cytosol | 1.1.1.1 | MAHDIM_12250 | -
rxn11809_c0: alcophosphamide:NAD+ oxidoreductase | H+ + NADH + Aldophosphamide ⇌ NAD + Alcophosphamide | cytosol | 1.1.1.1 | MAHDIM_12250 | -
rxn11834_c0: 2-phenyl-1,3-propanediol monocarbamate:NAD+ oxidoreductase | NAD + 2-Phenyl-1,3-propanediol monocarbamate ⇌ H+ + NADH + 3-Carbamoyl-2-phenylpropionaldehyde | cytosol | 1.1.1.1 | MAHDIM_12250 | -
rxn11838_c0: 4-hydroxy-5-phenyltetrahydro-1,3-oxazin-2-one:NAD+ oxidoreductase | NAD + 4-Hydroxy-5-phenyltetrahydro-1,3-oxazin-2-one ⇌ H+ + NADH + 5-Phenyl-1,3-oxazinane-2,4-dione | cytosol | 1.1.1.1 | MAHDIM_12250 | -
rxn14054_c0: trans-3-Chloro-2-propene-1-ol:NAD+ oxidoreductase | NAD + trans-3-Chloro-2-propene-1-ol ⇌ H+ + NADH + 3-Chloroallyl aldehyde | cytosol | 1.1.1.1 | MAHDIM_12250 | -
rxn14089_c0: cis-3-Chloro-2-propene-1-ol:NAD+ oxidoreductase | NAD + cis-3-Chloro-2-propene-1-ol ⇌ H+ + NADH + cis-3-Chloroallyl aldehyde | cytosol | 1.1.1.1 | MAHDIM_12250 | -

Genes: MAHDIM_00625, MAHDIM_01400, MAHDIM_10410, MAHDIM_12250, MAHDIM_01965, MAHDIM_02315, MAHDIM_10890, MAHDIM_00665, MAHDIM_00735